Peptidoglycan biosynthesis in Acetobacter pasteurianus IFO 3283-01
Subsystem of KBase model GCF_000010825.1, a genome-scale metabolic model of Acetobacter pasteurianus IFO 3283-01. It holds 7 reactions and 4 genes.
The model file names no subsystems; reactions are grouped by the subsystem or pathway that their identifiers have in BiGG, VMH, KEGG or MetaCyc, so a group may be only a fragment of its pathway.

1. Undecaprenyl-diphosphate phosphohydrolase, EC 3.6.1.27
   H2O + Bactoprenyl diphosphate => Phosphate + 2 H+ + Undecaprenylphosphate  (cytosol)
   Genes: APA01_RS05750

2. UDPMurAc(oyl-L-Ala-D-gamma-Glu-L-Lys-D-Ala-D-Ala):undecaprenyl-phosphate phospho-N-acetylmuramoyl-pentapeptide-transferase, EC 2.7.8.13
   Undecaprenylphosphate + UDPMurAc(oyl-L-Ala-D-gamma-Glu-L-Lys-D-Ala-D-Ala) <=> UMP + MurAc(oyl-L-Ala-D-gamma-Glu-L-Lys-D-Ala-D-Ala)-diphospho- undecaprenol  (cytosol)
   Genes: APA01_RS09630

3. UDP-N-acetylmuramoyl-L-alanyl-gamma-D-glutamyl-meso-2,6-diaminopimeloyl-D-alanyl-D-alanine:undecaprenyl-phosphate phospho-N-acetylmuramoyl-pentapeptide-transferase, EC 2.7.8.13
   Undecaprenylphosphate + UDP-N-acetylmuramoyl-L-alanyl-D-glutamyl-6-carboxy-L-lysyl-D-alanyl- D-alanine <=> UMP + Undecaprenyl-diphospho-N-acetylmuramoyl-L-alanyl-D-glutamyl-meso-2-6-diaminopimeloyl-D-alanyl-D-alanine  (cytosol)
   Genes: APA01_RS09630

4. UDP-N-acetyl-D-glucosamine:undecaprenyl-diphospho-N-acetylmuramoyl-L-alanyl-gamma-D-glutamyl-meso-2,6-diaminopimeloyl-D-alanyl-D-alanine 4-beta-N-acetylglucosaminlytransferase, EC 2.4.1.227
   UDP-N-acetylglucosamine + Undecaprenyl-diphospho-N-acetylmuramoyl-L-alanyl-D-glutamyl-meso-2-6-diaminopimeloyl-D-alanyl-D-alanine <=> UDP + Undecaprenyl-diphospho-N-acetylmuramoyl--N-acetylglucosamine-L-ala-D-glu-meso-2-6-diaminopimeloyl-D-ala-D-ala  (cytosol)
   Genes: APA01_RS09645

5. Undecaprenyl-diphospho-N-acetylmuramoyl-(N-acetylglucosamine)-, EC 6.3.1.2
   ATP + NH3 + Undecaprenyl-diphospho-N-acetylmuramoyl--N-acetylglucosamine-L-ala-D-glu-meso-2-6-diaminopimeloyl-D-ala-D-ala => ADP + Phosphate + H+ + Undecaprenyl-diphospho-N-acetylmuramoyl-(N-acetylglucosamine)-L-alanyl-D-glutaminyl-meso-2,6-diaminopimeloyl-D-alanyl-D-alanine  (cytosol)
   Genes: APA01_RS03195

6. UDP-N-acetyl-D-glucosamine:N-acetyl-alpha-D-muramyl(oyl-L-Ala-gamma-D-Glu-L-Lys-D-Ala-D-Ala)-diphosphoundecaprenol 4-beta-N-acetylglucosaminlytransferase, EC 2.4.1.227
   UDP-N-acetylglucosamine + MurAc(oyl-L-Ala-D-gamma-Glu-L-Lys-D-Ala-D-Ala)-diphospho- undecaprenol <=> UDP + Undecaprenyl-diphospho-N-acetylmuramoyl-(N-acetylglucosamine)-L-alanyl-gamma-D-glutamyl-L-lysyl-D-alanyl-D-alanine  (cytosol)
   Genes: APA01_RS09645

7. Undecaprenyl-diphospho-N-acetylmuramoyl-(N-acetylglucosamine)-L-alanyl-gamma-D-glutamyl-L-lysyl-D-alanyl-D-alanine:ammonia ligase (ADP-forming), EC 6.3.5.-
   ATP + NH3 + Undecaprenyl-diphospho-N-acetylmuramoyl-(N-acetylglucosamine)-L-alanyl-gamma-D-glutamyl-L-lysyl-D-alanyl-D-alanine => ADP + Phosphate + H+ + Undecaprenyl-diphospho-N-acetylmuramoyl-(N-acetylglucosamine)-L-alanyl-D-isoglutaminyl-L-lysyl-D-alanyl-D-alanine  (cytosol)
   Genes: APA01_RS03195

Genes: APA01_RS09645, APA01_RS09630, APA01_RS03195, APA01_RS05750